Acidithiobacillus_caldus_AC_TK_SEED_model (wupeng1998/Acidithiobacillus-Ameehan): D-Glutamine and D-glutamate metabolism
Organism: Acidithiobacillus caldus
4 reactions and 3 genes.
The model file names no subsystems; reactions are grouped by the subsystem or pathway that their identifiers have in BiGG, VMH, KEGG or MetaCyc, so a group may be only a fragment of its pathway.

1. glutamate racemase, EC 5.1.1.3
   L-Glutamate <=> D-Glutamate  (cytosol_0)
   Genes: fig|6666666.949552.peg.1300 or fig|6666666.949552.peg.1163

2. D glutamate hydro lyase cyclizing 5 oxo D proline forming, EC 4.2.1.48
   D-Glutamate <=> H2O + 5-Oxo-D-proline  (cytosol_0)
   Genes: fig|6666666.949552.peg.2015

3. UDP-N-acetylmuramoyl-L-alanine:D-glutamate ligase(ADP-forming), EC 6.3.2.9
   ATP + UDP-N-acetylmuramoyl-L-alanine + D-Glutamate => H+ + UDP-N-acetylmuramoyl-L-alanyl-D-glutamate + ADP + Phosphate  (cytosol_0)
   Genes: unknown gene

4. UDP-N-acetylmuramate:L-alanine ligase (ADP-forming), EC 6.3.2.8
   L-Alanine + UDP-MurNAc + ATP => Phosphate + H+ + ADP + UDP-N-acetylmuramoyl-L-alanine  (cytosol_0)
   Genes: unknown gene